Gut microbiome atlas model msp_0429: Nitrogen metabolism
Organism: Alistipes timonensis (metagenomic species pangenome msp_0429)
6 reactions.
The model file names no subsystems; reactions are grouped by the subsystem or pathway that their identifiers have in BiGG, VMH, KEGG or MetaCyc, so a group may be only a fragment of its pathway.

reaction | equation | compartment | EC | gene rule | PMID
rxn00102: Carbonic acid hydro-lyase | H+ + H2CO3 ⇌ H2O + CO2 | cytosol | 4.2.1.1 | - | -
rxn00388: Nitrile aminohydrolase | 2 H2O + R-CN ⇌ NH3 + Carboxylic acid | cytosol | 3.5.5.1, 3.5.5.2, 3.5.5.5, 3.5.5.7 | - | -
rxn01016: ATP:carbamate phosphotransferase | ADP + Carbamoylphosphate → ATP + H+ + Carbamate | cytosol | 2.7.2.2 | - | -
rxn05894: Nitrite:ferredoxin oxidoreductase | 2 H+ + Nitrate + 2 Reducedferredoxin → H2O + Nitrite + 2 Oxidizedferredoxin | cytosol | 1.7.7.2 | - | -
rxn14028: ammonium-hydroxide:NADP+ oxidoreductase | H2O + 3 NAD + NH4OH → 3 NADH + 3 H+ + Nitrite | cytosol | 1.7.1.4 | - | -
rxn14250: ethylnitronate:oxygen 2-oxidoreductase (nitrite-forming) | O2 + FMNH2 + Ethylnitronate → H2O + FMN + Acetaldehyde + Nitrite | cytosol | 1.13.12.16 | - | -